Pathway: Lipopolysaccharide biosynthesis - Methylobacterium sp. NI91
KEGG pathway meni00540
Organism: Methylobacterium sp. NI91 (Prokaryotes > Bacteria > Alphaproteobacteria > Methylobacterium)
The steps and any description are KEGG's general ones. This genome's genes are matched to them by orthology.
Class: Metabolism > Glycan biosynthesis and metabolism

Lipopolysaccharide (LPS) is the major component of the outer membrane of Gram-negative bacteria consisting of three domains: a hydrophobic anchor called lipid A, a non-repeating core oligosaccharide (OS) and a repetitive glycan polymer called O-antigen or O-polysaccharide (O-PS). The enzymes for the biosynthesis of lipid A are well conserved among Gram-negative bacterial species. The core OS connecting lipid A with O-antigen is divided into inner and outer parts. Five core types, K-12 and R1-R4, are identified in Escherichia coli, with the common inner part composed of Kdo (ketodeoxyoctulosonic acid) and Hep (heptose) residues and the outer part made of various sugar residues. O-antigen is the most variable part used for serotyping of pathogenic Escherichia coli, where about 170 types are known. All three domains are involved in toxicity, pathogenicity, antimicrobial resistance and other activities.

## KDO2-lipid A biosynthesis, Raetz pathway, LpxL-LpxM type (module M00060, partly present)
1. UDP-N-acetyl-alpha-D-glucosamine => UDP-3-O-(3-hydroxytetradecanoyl)-N-acetylglucosamine. (3R)-3-Hydroxytetradecanoyl-[acyl-carrier protein] + UDP-N-acetyl-alpha-D-glucosamine <=> Acyl-carrier protein + UDP-3-O-(3-hydroxytetradecanoyl)-N-acetylglucosamine (R04567, EC 2.3.1.129). Catalysed by UDP-N-acetylglucosamine acyltransferase: lpxA (GU700_23465).
2. UDP-3-O-(3-hydroxytetradecanoyl)-N-acetylglucosamine => UDP-3-O-(3-hydroxytetradecanoyl)-D-glucosamine. UDP-3-O-(3-hydroxytetradecanoyl)-N-acetylglucosamine + H2O <=> UDP-3-O-(3-hydroxytetradecanoyl)-D-glucosamine + Acetate (R04587, EC 3.5.1.108). Catalysed by UDP-3-O-[3-hydroxymyristoyl] N-acetylglucosamine deacetylase: GU700_13480.
3. UDP-3-O-(3-hydroxytetradecanoyl)-D-glucosamine => UDP-2,3-bis(3-hydroxytetradecanoyl)glucosamine. UDP-3-O-(3-hydroxytetradecanoyl)-D-glucosamine + (3R)-3-Hydroxytetradecanoyl-[acyl-carrier protein] <=> UDP-2,3-bis(3-hydroxytetradecanoyl)glucosamine + Acyl-carrier protein (R04550, EC 2.3.1.191). Catalysed by UDP-3-O-[3-hydroxymyristoyl] glucosamine N-acyltransferase: lpxD (GU700_09305).
4. UDP-2,3-bis(3-hydroxytetradecanoyl)glucosamine => Lipid X. UDP-2,3-bis(3-hydroxytetradecanoyl)glucosamine + H2O <=> UMP + Lipid X (R04549, EC 3.6.1.54). Catalysed by UDP-2,3-diacylglucosamine hydrolase: lpxI (GU700_23470).
5. UDP-2,3-bis(3-hydroxytetradecanoyl)glucosamine + Lipid X => Lipid A disaccharide. UDP-2,3-bis(3-hydroxytetradecanoyl)glucosamine + Lipid X <=> UDP + Lipid A disaccharide (R04606, EC 2.4.1.182). Catalysed by lipid-A-disaccharide synthase: lpxB (GU700_23475).
6. Lipid A disaccharide => 2,3,2'3'-Tetrakis(3-hydroxytetradecanoyl)-D-glucosaminyl-1,6-beta-D-glucosamine 1,4'-bisphosphate. ATP + Lipid A disaccharide <=> ADP + 2,3,2'3'-Tetrakis(3-hydroxytetradecanoyl)-D-glucosaminyl-1,6-beta-D-glucosamine 1,4'-bisphosphate (R04657, EC 2.7.1.130). Catalysed by tetraacyldisaccharide 4'-kinase: GU700_13575.
7. 2,3,2'3'-Tetrakis(3-hydroxytetradecanoyl)-D-glucosaminyl-1,6-beta-D-glucosamine 1,4'-bisphosphate => 3-Deoxy-D-manno-octulosonyl-lipid IV(A). 2,3,2'3'-Tetrakis(3-hydroxytetradecanoyl)-D-glucosaminyl-1,6-beta-D-glucosamine 1,4'-bisphosphate + CMP-3-deoxy-D-manno-octulosonate <=> 3-Deoxy-D-manno-octulosonyl-lipid IV(A) + CMP (R04658, EC 2.4.99.12). Catalysed by 3-deoxy-D-manno-octulosonic-acid transferase: GU700_13580.
8. 3-Deoxy-D-manno-octulosonyl-lipid IV(A) => KDO2-lipid IVA. 3-Deoxy-D-manno-octulosonyl-lipid IV(A) + CMP-3-deoxy-D-manno-octulosonate <=> KDO2-lipid IVA + CMP (R05074, EC 2.4.99.13). Catalysed by 3-deoxy-D-manno-octulosonic-acid transferase: GU700_13580.
9. KDO2-lipid IVA => Lauroyl-KDO2-lipid IV(A). Dodecanoyl-[acyl-carrier protein] + KDO2-lipid IVA <=> Lauroyl-KDO2-lipid IV(A) + Acyl-carrier protein (R05146, EC 2.3.1.241). Catalysed by Kdo2-lipid IVA lauroyltransferase/acyltransferase: GU700_16060.
10. Lauroyl-KDO2-lipid IV(A) => KDO2-lipid A. Reaction R05075. No gene is listed for this step.

## Further reactions
- Lipid IVB => Deacyl-lipid IVB. Lipid IVB + H2O <=> Deacyl-lipid IVB + (R)-3-Hydroxymyristic acid (R12198, EC 3.1.1.-). Catalysed by lipid A 3-O-deacylase: GU700_07915.
- 2,3,2'3'-Tetrakis(3-hydroxytetradecanoyl)-D-glucosaminyl-1,6-beta-D-glucosamine 1,4'-bisphosphate => Deacyl-lipid IVA. 2,3,2'3'-Tetrakis(3-hydroxytetradecanoyl)-D-glucosaminyl-1,6-beta-D-glucosamine 1,4'-bisphosphate + H2O <=> Deacyl-lipid IVA + (R)-3-Hydroxymyristic acid (R12199, EC 3.1.1.-). Catalysed by lipid A 3-O-deacylase: GU700_07915.
- Octadecanoyl-[acyl-carrier protein] + H. pylori KDO2-lipid IVA <=> Stearoyl-KDO2-lipid IVA + Acyl-carrier protein (R12193, EC 2.3.1.-). Catalysed by Kdo2-lipid IVA lauroyltransferase/acyltransferase: GU700_16060.
- 3-Deoxy-D-manno-octulosonyl-lipid IV(A) + CMP-3-deoxy-D-manno-octulosonate <=> Di[3-deoxy-D-manno-octulosonyl]-lipid IV(A) + CMP (R06285, EC 2.4.99.13). Catalysed by 3-deoxy-D-manno-octulosonic-acid transferase: GU700_13580.
